Drug metabolism - cytochrome P450 in Listeria fleischmannii 1991
Subsystem of 1430899.3 (emmamglass/ProbioticsAndWomensHealth), a genome-scale metabolic model of Listeria fleischmannii 1991. It holds 4 reactions and 5 genes.
The model file names no subsystems; reactions are grouped by the subsystem or pathway that their identifiers have in BiGG, VMH, KEGG or MetaCyc, so a group may be only a fragment of its pathway.
Identifiers like bcer:BCK_17725 are KEGG genes, often of other species, which seem to stand in for this genome's matching genes.

reaction | equation | compartment | EC | gene rule | PMID
2-phenyl-1,3-propanediol monocarbamate:NAD+ oxidoreductase | 2-Phenyl-1,3-propanediol monocarbamate + NAD ⇌ 3-Carbamoyl-2-phenylpropionaldehyde + NADH + H+ | cytosol | 1.1.1.1 | bcer:BCK_17725 or reh:H16_B1699 or vte:BHY08_10625 or ene:ENT_01630 | -
4-hydroxy-5-phenyltetrahydro-1,3-oxazin-2-one:NAD+ oxidoreductase | 4-Hydroxy-5-phenyltetrahydro-1,3-oxazin-2-one + NAD → 5-Phenyl-1,3-oxazinane-2,4-dione + NADH + H+ | cytosol | 1.1.1.1 | bcer:BCK_17725 or reh:H16_B1699 or vte:BHY08_10625 or ene:ENT_01630 | -
alcophosphamide:NAD+ oxidoreductase | Aldophosphamide + NADH + H+ ⇌ Alcophosphamide + NAD | cytosol | 1.1.1.1 | bcer:BCK_17725 or reh:H16_B1699 or vte:BHY08_10625 or ene:ENT_01630 | -
4-Glutathionyl Cyclophosphamide Hydrolase | GSH + Aldophosphamide ⇌ 4-Glutathionyl cyclophosphamide + H2O | cytosol | 2.5.1.18 | sar:SAR0971 | -